A KEGG organism pathway
Organism: Halioglobus sp. Uisw_031 (Prokaryotes > Bacteria > other Gammaproteobacteria > Halioglobus)
The steps and any description are KEGG's general ones. This genome's genes are matched to them by orthology.
Only part of this genome's gene assignments is listed here.

Reactions
- UDP-glucose <=> UDP-alpha-D-galactose (R00291, EC 5.1.3.2). Catalysed by UDP-glucose 4-epimerase: galE (ABXT62_14210).

This pathway is Biosynthesis of nucleotide sugars - Halioglobus sp. Uisw_031.
KEGG pathway haui01250
Class: Pathway map
